One subsystem of output (mishakula-group/BioEMMA_article), a genome-scale metabolic model of an organism or community that the file does not name: 3 reactions and 2 genes.

reaction | equation | compartment | EC | gene rule | PMID
S-(hydroxymethyl)glutathione dehydrogenase | NAD + S-(Hydroxymethyl)glutathione => H+ + NADH + S-Formylglutathione | cytosol | 1.1.1.284 | BJKHBEAE_03171 or BJKHBEAE_03370 | -
NAD-linked formaldehyde dehydrogenase | NAD + GSH + Formaldehyde <=> H+ + NADH + S-Formylglutathione | cytosol | 1.1.1.284 | BJKHBEAE_03171 or BJKHBEAE_03370 | -
S-(hydroxymethyl)glutathione:NADP+ oxidoreductase | NADP + S-(Hydroxymethyl)glutathione => H+ + NADPH + S-Formylglutathione | cytosol | 1.1.1.284 | BJKHBEAE_03171 or BJKHBEAE_03370 | -

Subsystem: protein S-nitrosylation and denitrosylation